HOT1A3_2OrMore_gapfill_model_SEED_model (wosnat/HOT1A3-model): glycine biosynthesis II
Organism: an organism or community that the file does not name
3 reactions and 3 genes.
The model file names no subsystems; reactions are grouped by the subsystem or pathway that their identifiers have in BiGG, VMH, KEGG or MetaCyc, so a group may be only a fragment of its pathway.

1. RXN-8629, EC 1.8.1.4
   NAD + DIHYDROLIPOYL-GCVH <=> NADH + H+ + PROTEIN-LIPOYLLYSINE  (cytosol_0)
   Genes: ACZ81_RS14645

2. glycine H protein lipoyllysine oxidoreductase decarboxylating acceptor amino methylating, EC 1.4.4.2
   Glycine + H+ + PROTEIN-LIPOYLLYSINE => CO2 + AMINOMETHYLDIHYDROLIPOYL-GCVH  (cytosol_0)
   Genes: ACZ81_RS14460

3. protein 8 S aminomethyldihydrolipoyllysine tetrahydrofolate aminomethyltransferase ammonia forming, EC 2.1.2.10
   Tetrahydrofolate + AMINOMETHYLDIHYDROLIPOYL-GCVH => NH3 + 5-10-Methylenetetrahydrofolate + DIHYDROLIPOYL-GCVH  (cytosol_0)
   Genes: ACZ81_RS14470

Genes: ACZ81_RS14645, ACZ81_RS14470, ACZ81_RS14460